m9-EX_glc__D_e:10.0-EX_o2_e:0.0Context_Model (extrevaro/e-merlin): Murein Recycling
Organism: Escherichia coli str. K-12 substr. MG1655
23 reactions and 19 genes.
The model file names no subsystems; reactions are grouped by the subsystem or pathway that their identifiers have in BiGG, VMH, KEGG or MetaCyc, so a group may be only a fragment of its pathway.

- N-Acetyl-D-glucosamine + ATP C10H12N5O13P3 => N-Acetyl-D-glucosamine 6-phosphate + ADP C10H12N5O10P2 + H+ in the cytosol. N-acetylglucosamine kinase (EC 2.7.1.59), encoded by nagK.
- N-Acetyl-D-glucosamine(anhydrous)N-Acetylmuramyl-tripeptide + H2O => L-alanine-D-glutamate-meso-2,6-diaminoheptanedioate + N-Acetyl-D-glucosamine(anhydrous)N-Acetylmuramic acid in the periplasm. N-Acetyl-D-glucosamine(anhydrous)N-Acetylmuramyl-tripeptide amidase (periplasm), encoded by amiA or amiC or amiB.
- N-Acetyl-D-glucosamine(anhydrous)N-Acetylmuramyl-tetrapeptide + H2O => L-alanine-D-glutamate-meso-2,6-diaminoheptanedioate-D-alanine + N-Acetyl-D-glucosamine(anhydrous)N-Acetylmuramic acid in the cytosol. N-Acetyl-D-glucosamine(anhydrous)N-Acetylmuramyl-tetrapeptide amidase, encoded by ampD.
- L-alanine-D-glutamate-meso-2,6-diaminoheptanedioate-D-alanine + H2O => L-alanine-D-glutamate-meso-2,6-diaminoheptanedioate + D-Alanine in the cytosol. Tetrapeptide L,D-carboxypeptidase, encoded by ldcA.
- L-alanine-D-glutamate-meso-2,6-diaminoheptanedioate + H2O => L-alanine-D-glutamate + Meso-2,6-Diaminoheptanedioate in the cytosol. L-alanyl-gamma-D-glutamyl-meso-diaminopimelate hydrolase, encoded by mpaA.
- L-alanine-D-glutamate <=> L-alanine-L-glutamate in the cytosol. L-alanyl-gamma-glutamate epimerase (EC 5.1.1.20), encoded by ycjG.
- L-alanine-L-glutamate + H2O => L-Alanine + L-Glutamate in the cytosol. L-alanyl-gamma-L-glutamate peptidase (EC 3.4.13.18), encoded by pepD.
- L-alanine-D-glutamate-meso-2,6-diaminoheptanedioate + ATP C10H12N5O13P3 + UDP-N-acetylmuramate => ADP C10H12N5O10P2 + H+ + Phosphate + UDP-N-acetylmuramoyl-L-alanyl-D-gamma-glutamyl-meso-2,6-diaminopimelate in the cytosol. UDP-N-acetylmuramate:L-alanyl-gamma-D-glutamyl-meso-diaminopimelate ligase, encoded by mpl.
- L-alanine-D-glutamate-meso-2,6-diaminoheptanedioate-D-alanine + ATP C10H12N5O13P3 + UDP-N-acetylmuramate => ADP C10H12N5O10P2 + H+ + Phosphate + UDP-N-acetylmuramoyl-L-alanyl-D-gamma-glutamyl-meso-2,6-diaminopimelate-D-alanine in the cytosol. UDP-N-acetylmuramate:L-alanyl-gamma-D-glutamyl-meso-diaminopimelate-D-alanine ligase, encoded by mpl.
- H2O + UDP-N-acetylmuramoyl-L-alanyl-D-gamma-glutamyl-meso-2,6-diaminopimelate-D-alanine => D-Alanine + UDP-N-acetylmuramoyl-L-alanyl-D-gamma-glutamyl-meso-2,6-diaminopimelate in the cytosol. UDP-N-acetylmuramoyl-L-alanyl-D-gamma-glutamyl-meso-2,6-diaminopimelate-D-alanine L,D-carboxypeptidase, encoded by ldcA.
- N-Acetyl-D-glucosamine(anhydrous)N-Acetylmuramyl-tetrapeptide + H2O => L-alanine-D-glutamate-meso-2,6-diaminoheptanedioate-D-alanine + N-Acetyl-D-glucosamine(anhydrous)N-Acetylmuramic acid in the periplasm. N-Acetyl-D-glucosamine(anhydrous)N-Acetylmuramyl-tetrapeptide amidase (periplasm), encoded by amiA or amiC or amiB.
- ATP C10H12N5O13P3 [cytosol] + H2O [cytosol] + L-alanine-D-glutamate-meso-2,6-diaminoheptanedioate-D-alanine [periplasm] => L-alanine-D-glutamate-meso-2,6-diaminoheptanedioate-D-alanine [cytosol] + ADP C10H12N5O10P2 [cytosol] + H+ [cytosol] + Phosphate [cytosol]. Tetrapeptide (LalaDgluMdapDala) transport via ABC system (periplasm), encoded by oppA and oppB and oppC and oppD and oppF.
- N-Acetyl-D-glucosamine(anhydrous)N-Acetylmuramyl-tetrapeptide + H2O => D-Alanine + N-Acetyl-D-glucosamine(anhydrous)N-Acetylmuramyl-tripeptide in the cytosol. N-Acetyl-D-glucosamine(anhydrous)N-Acetylmuramyl-tetrapeptide L,D-carboxypeptidase, encoded by ldcA.
- N-Acetyl-D-glucosamine(anhydrous)N-Acetylmuramyl-tripeptide + H2O => L-alanine-D-glutamate-meso-2,6-diaminoheptanedioate + N-Acetyl-D-glucosamine(anhydrous)N-Acetylmuramic acid in the cytosol. N-Acetyl-D-glucosamine(anhydrous)N-Acetylmuramyl-tripeptide amidase, encoded by ampD.
- 1,6-anhydrous-N-Acetylmuramyl-tetrapeptide + H2O => L-alanine-D-glutamate-meso-2,6-diaminoheptanedioate-D-alanine + 1,6-anhydrous-N-Acetylmuramate in the cytosol. Anhydrous-N-Acetylmuramyl-tetrapeptide amidase, encoded by ampD.
- 1,6-anhydrous-N-Acetylmuramate + ATP C10H12N5O13P3 + H2O => N-acetylmuramate 6-phosphate + ADP C10H12N5O10P2 + H+ in the cytosol. 1,6-anhydrous-N-Acetylmuramate kinase, encoded by anmK.
- 1,6-anhydrous-N-Acetylmuramyl-tetrapeptide + H2O => D-Alanine + 1,6-anhydrous-N-Acetylmuramyl-tripeptide in the cytosol. Anhydrous-N-Acetylmuramyl-tetrapeptide L,D-carboxypeptidase, encoded by ldcA.
- 1,6-anhydrous-N-Acetylmuramyl-tripeptide + H2O => L-alanine-D-glutamate-meso-2,6-diaminoheptanedioate + 1,6-anhydrous-N-Acetylmuramate in the cytosol. Anhydrous-N-Acetylmuramyl-tripeptide amidase, encoded by ampD.
- H2O + Two disacharide linked murein units, tripeptide crosslinked tripeptide (A2pm->A2pm) (middle of chain) => Two linked disacharide tripeptide murein units (uncrosslinked, middle of chain) in the periplasm. Murein L,D-endopeptidase (murein3px3p) (periplasm), no gene assigned.
- H2O + Two disacharide linked murein units, tetrapeptide corsslinked tetrapeptide (A2pm->D-ala) (middle of chain) => Two linked disacharide tetrapeptide murein units (uncrosslinked, middle of chain) in the periplasm. Murein D,D-endopeptidase (murein4px4p) (periplasm), encoded by pbpG or mepA or dacB.
- H2O + Two disacharide linked murein units, tripeptide crosslinked tetrapeptide (A2pm->D-ala) (middle of chain) => Two linked disacharide tetrapeptide and tripeptide murein units (uncrosslinked, middle of chain) in the periplasm. Murein D,D-endopeptidase (murein3px4p) (periplasm), encoded by pbpG or mepA or dacB.
- H2O + Two disacharide linked murein units, pentapeptide crosslinked tetrapeptide (A2pm->D-ala) (middle of chain) => Two linked disacharide pentapeptide and tetrapeptide murein units (uncrosslinked, middle of chain) in the periplasm. Murein D,D-endopeptidase (murein5px4p) (periplasm), encoded by pbpG or mepA or dacB.
- H2O + Three disacharide linked murein units (tetrapeptide crosslinked tetrapeptide (A2pm->D-ala) & tetrapeptide corsslinked tetrapeptide (A2pm->D-ala)) (middle of chain) => Three disacharide linked murein units (tetrapeptide crosslinked tetrapeptide (A2pm->D-ala), one uncrosslinked tetrapaptide) (middle of chain) in the periplasm. Murein D,D-endopeptidase (murein4px4px4p) (periplasm), encoded by pbpG or mepA or dacB.